# Vitamin B6 metabolism - Francisella hispaniensis FSC454
KEGG pathway fhi00750
Organism: Francisella hispaniensis FSC454 (Prokaryotes > Bacteria > other Gammaproteobacteria > Francisella)
Derived from the reference map by orthology, which does not show that the pathway is active here.
Class: Metabolism > Metabolism of cofactors and vitamins

## Reactions
* 2-Oxo-3-hydroxy-4-phosphobutanoate <=> O-Phospho-4-hydroxy-L-threonine. O-Phospho-4-hydroxy-L-threonine + 2-Oxoglutarate <=> 2-Oxo-3-hydroxy-4-phosphobutanoate + L-Glutamate (R05085, EC 2.6.1.52). Catalysed by phosphoserine aminotransferase: FSC454_05010.
* D-Ribose 5-phosphate + D-Glyceraldehyde 3-phosphate + L-Glutamine => Pyridoxal phosphate. D-Ribose 5-phosphate + D-Glyceraldehyde 3-phosphate + L-Glutamine <=> Pyridoxal phosphate + L-Glutamate + 3 H2O + Orthophosphate (R10089, EC 4.3.3.6). Catalysed by pyridoxal 5'-phosphate synthase pdxS subunit: FSC454_02680; pyridoxal 5'-phosphate synthase pdxT subunit: FSC454_02685.
* O-Phospho-4-hydroxy-L-threonine => 4-Hydroxy-L-threonine. O-Phospho-4-hydroxy-L-threonine + H2O <=> 4-Hydroxy-L-threonine + Orthophosphate (R05086, EC 4.2.3.1). Catalysed by threonine synthase: FSC454_02440.
* Pyridoxal => Pyridoxal phosphate. ATP + Pyridoxal <=> ADP + Pyridoxal phosphate (R00174, EC 2.7.1.35). Catalysed by pyridoxine kinase: FSC454_00930.
* Pyridoxine => Pyridoxine phosphate. ATP + Pyridoxine <=> ADP + Pyridoxine phosphate (R01909, EC 2.7.1.35). Catalysed by pyridoxine kinase: FSC454_00930.
* Pyridoxamine => Pyridoxamine phosphate. ATP + Pyridoxamine <=> ADP + Pyridoxamine phosphate (R02493, EC 2.7.1.35). Catalysed by pyridoxine kinase: FSC454_00930.

## Modules complete in this genome
* Pyridoxal phosphate biosynthesis, R5P + glyceraldehyde-3P + glutamine => pyridoxal-P (M00916)
